One subsystem of 821.4651 (emmamglass/PATHGENN), a genome-scale metabolic model of Phocaeicola vulgatus: 5 reactions and 4 genes.
The model file names no subsystems; reactions are grouped by the subsystem or pathway that their identifiers have in BiGG, VMH, KEGG or MetaCyc, so a group may be only a fragment of its pathway.
Identifiers like bvu:BVU_0523 are KEGG genes, often of other species, which seem to stand in for this genome's matching genes.

1. Acetyl-Coa:Phosphate Acetyltransferase, EC 2.3.1.8
   Phosphate + Acetyl-CoA ⇌ Acetylphosphate + CoA  (cytosol)
   Genes: bvu:BVU_0523

2. Acetate Kinase (Ec:2.7.2.1), EC 2.7.2.15
   ATP + Acetate ⇌ ADP + Acetylphosphate  (cytosol)
   Genes: bvu:BVU_0524

3. 3-Sulfino-L-alanine carboxy-lyase, EC 4.1.1.15, 4.1.1.29
   H+ + 3-Sulfinoalanine → Hypotaurine + CO2  (cytosol)
   Genes: bvu:BVU_3895

4. 3-Sulfo-L-Alanine Carboxy-Lyase (Taurine-Forming), EC 4.1.1.-, 4.1.1.15, 4.1.1.29
   H+ + L-Cysteate → CO2 + Taurine  (cytosol)
   Genes: bvu:BVU_3895

5. (5-L-Glutamyl)-Peptide:Taurine 5-Glutamyltransferase, EC 2.3.2.2
   Taurine + (5-L-Glutamyl)-peptide ⇌ 5-Glutamyl-taurine + Peptide  (cytosol)
   Genes: hpaz:K756_11830

Subsystem: Taurine and hypotaurine metabolism